Sulfur metabolism in an organism or community that the file does not name
Subsystem of SRR9274971.asm1 (Gibbons-Lab/2021_microbiome_course_data), a genome-scale metabolic model of an organism or community that the file does not name. It holds 5 reactions and 5 genes.
The model file names no subsystems; reactions are grouped by the subsystem or pathway that their identifiers have in BiGG, VMH, KEGG or MetaCyc, so a group may be only a fragment of its pathway.

- Adenosine 5'-phosphosulfate + Reduced thioredoxin -> AMP + 2 H+ + Sulfite + Oxidized thioredoxin in the cytosol. Adenosine 5'-phosphosulfate reductase; (EC 1.8.4.10), encoded by k141_452_2 or k141_58_12 or k141_669_10.
- Adenosine 5'-phosphosulfate + Glutaredoxin (reduced) -> AMP + Glutaredoxin (oxidized) + 2 H+ + Sulfite in the cytosol. Adenosine 5  phosphosulfate reductase, encoded by k141_211_54.
- Reduced FMN + O2 + Pentanesulfonate -> FMN C17H19N4O9P + H2O + H+ + Pentanal + Sulfite in the cytosol. FMNH2 dependent monooxygenase  pentanesulfonate, encoded by k141_352_5.
- Reduced FMN + O2 + Taurine -> Aminoacetaldehyde + FMN C17H19N4O9P + H2O + H+ + Sulfite in the cytosol. FMNH2 dependent monooxygenase, encoded by k141_352_5.
- Aminoacetaldehyde + H2O + NAD+ <-> Glycine + 2 H+ + NADH in the cytosol. Aminoacetaldehyde oxidation, no gene assigned.